A KEGG organism pathway
Organism: Salmonella enterica subsp. enterica serovar Typhimurium T000240 (Prokaryotes > Bacteria > Enterobacteria > Salmonella)
Projected from a reference pathway through KEGG orthologs, so not all of it need apply to this organism.

## Reaction sequence 1 (genes listed for only part of it)
Step 1: L-Glutamate => 4-Aminobutanoate. Reaction R00261. No gene is listed for this step.
Step 2: 4-Aminobutanoate <=> Succinate semialdehyde. 4-Aminobutanoate + 2-Oxoglutarate <=> Succinate semialdehyde + L-Glutamate (R01648, EC 2.6.1.19). Catalysed by 4-aminobutyrate aminotransferase / (S)-3-amino-2-methylpropionate transaminase / 5-aminovalerate transaminase: STMDT12_C28450.
Step 3: Succinate semialdehyde => Succinate. Succinate semialdehyde + NAD+ + H2O <=> Succinate + NADH + H+ (R00713, EC 1.2.1.16, 1.2.1.24). Catalysed by succinate-semialdehyde dehydrogenase / glutarate-semialdehyde dehydrogenase: gabD (STMDT12_C28440), STMDT12_C46480; succinate-semialdehyde dehydrogenase: STMDT12_C15400. Alternatively: Succinate semialdehyde + NADP+ + H2O <=> Succinate + NADPH + H+ (R00714, EC 1.2.1.16, 1.2.1.79). Catalysed by succinate-semialdehyde dehydrogenase / glutarate-semialdehyde dehydrogenase: gabD, STMDT12_C46480; succinate-semialdehyde dehydrogenase: STMDT12_C15400.

## Further reactions
* Acetyl-CoA <=> Acetoacetyl-CoA. 2 Acetyl-CoA <=> CoA + Acetoacetyl-CoA (R00238, EC 2.3.1.9). Catalysed by acetyl-CoA C-acetyltransferase: STMDT12_C30690.
* Acetoacetyl-CoA <=> Acetoacetate. Acetoacetyl-CoA + Acetate <=> Acetoacetate + Acetyl-CoA (R01359, EC 2.8.3.8). Catalysed by acetate CoA-transferase: STMDT12_C13740.
* Succinate <=> Fumarate. Quinone + Succinate <=> Hydroquinone + Fumarate (R02164, EC 1.3.5.1). Catalysed by succinate dehydrogenase flavoprotein subunit: sdhA (STMDT12_C07910); succinate dehydrogenase iron-sulfur subunit: sdhB (STMDT12_C07920); succinate dehydrogenase cytochrome b subunit: sdhC (STMDT12_C07890); succinate dehydrogenase membrane anchor subunit: sdhD (STMDT12_C07900); succinate dehydrogenase flavoprotein subunit: STMDT12_C44750; succinate dehydrogenase iron-sulfur subunit: STMDT12_C44740; succinate dehydrogenase subunit C: STMDT12_C44730; succinate dehydrogenase subunit D: STMDT12_C44720.
* Pyruvate => Acetyl-CoA. Acetyl-CoA + Formate <=> CoA + Pyruvate (R00212, EC 2.3.1.54). Catalysed by formate C-acetyltransferase: STMDT12_C09900, STMDT12_C32990.
* Pyruvate => (S)-2-Acetolactate. (S)-2-Acetolactate + CO2 <=> 2 Pyruvate (R00226, EC 2.2.1.6). Catalysed by acetolactate synthase I/II/III large subunit: STMDT12_C01160, STMDT12_C39550, STMDT12_C40550; acetolactate synthase I/III small subunit: ilvH (STMDT12_C01170), STMDT12_C39540; acetolactate synthase II small subunit: ilvM (STMDT12_C40560).
* Pyruvate => Acetyl-CoA. 2 Reduced ferredoxin + Acetyl-CoA + CO2 + 2 H+ <=> 2 Oxidized ferredoxin + Pyruvate + CoA (R01196, EC 1.2.7.1). Catalysed by pyruvate-ferredoxin/flavodoxin oxidoreductase: STMDT12_C16700.
* Butanal => Butanoyl-CoA. Butanal + CoA + NAD+ <=> Butanoyl-CoA + NADH + H+ (R01172, EC 1.2.1.10). Catalysed by acetaldehyde dehydrogenase / alcohol dehydrogenase: STMDT12_C17710.
* Butanoyl-CoA <=> Butanoic acid. Butanoyl-CoA + Acetate <=> Butanoic acid + Acetyl-CoA (R01179, EC 2.8.3.8). Catalysed by acetate CoA-transferase: STMDT12_C13740.
* Crotonoyl-CoA <=> (S)-3-Hydroxybutanoyl-CoA. (S)-3-Hydroxybutanoyl-CoA <=> Crotonoyl-CoA + H2O (R03026, EC 4.2.1.17). Catalysed by 3-hydroxyacyl-CoA dehydrogenase / enoyl-CoA hydratase / 3-hydroxybutyryl-CoA epimerase: fadJ (STMDT12_C24100); 3-hydroxyacyl-CoA dehydrogenase / enoyl-CoA hydratase / 3-hydroxybutyryl-CoA epimerase / enoyl-CoA isomerase: fadB (STMDT12_C41330).
* (S)-3-Hydroxybutanoyl-CoA <=> Acetoacetyl-CoA. (S)-3-Hydroxybutanoyl-CoA + NAD+ <=> Acetoacetyl-CoA + NADH + H+ (R01975, EC 1.1.1.35). Catalysed by 3-hydroxyacyl-CoA dehydrogenase / enoyl-CoA hydratase / 3-hydroxybutyryl-CoA epimerase: fadJ; 3-hydroxyacyl-CoA dehydrogenase / enoyl-CoA hydratase / 3-hydroxybutyryl-CoA epimerase / enoyl-CoA isomerase: fadB.
* (S)-3-Hydroxybutanoyl-CoA <=> (R)-3-Hydroxybutanoyl-CoA (R03276, EC 5.1.2.3). Catalysed by 3-hydroxyacyl-CoA dehydrogenase / enoyl-CoA hydratase / 3-hydroxybutyryl-CoA epimerase: fadJ; 3-hydroxyacyl-CoA dehydrogenase / enoyl-CoA hydratase / 3-hydroxybutyryl-CoA epimerase / enoyl-CoA isomerase: fadB.
* 4-Hydroxybutanoic acid <=> Succinate semialdehyde. 4-Hydroxybutanoic acid + NAD+ <=> Succinate semialdehyde + NADH + H+ (R01644, EC 1.1.1.61). Catalysed by 4-hydroxybutyrate dehydrogenase / sulfolactaldehyde 3-reductase: STMDT12_C41660.
* Glutaconyl-1-CoA => Crotonoyl-CoA. Glutaconyl-1-CoA <=> Crotonoyl-CoA + CO2 (R03028, EC 1.3.8.6, 7.2.4.5). Catalysed by carboxybiotin decarboxylase: STMDT12_C00550, STMDT12_C08210, STMDT12_C34090.

This pathway is Butanoate metabolism - Salmonella enterica subsp. enterica serovar Typhimurium T000240.
KEGG pathway sem00650
Class: Metabolism > Carbohydrate metabolism
